A KEGG organism pathway
Organism: Duncaniella sp. C9 (Prokaryotes > Bacteria > Bacteroidota > Duncaniella)
The steps and any description are KEGG's general ones. This genome's genes are matched to them by orthology.
Only part of this genome's gene assignments is listed here.

[Interactions and regulation (reference wiring, genes placed by orthology)]
  Cobamide coenzyme activates mutA/scpA.
  Cobamide coenzyme binds meaB.
  meaB binds mutA/scpA.

[Genes]
  metH (E7745_03660): 5-methyltetrahydrofolate--homocysteine methyltransferase [K00548; EC 2.1.1.13]
  mutA (E7745_06465): methylmalonyl-CoA mutase [K01847; EC 5.4.99.2]
  scpA (E7745_06470): methylmalonyl-CoA mutase [K01847; EC 5.4.99.2]
  meaB (E7745_01570): GTPase [K07588; EC 3.6.5.-]

This pathway is Cobalamin transport and metabolism - Duncaniella sp. C9.
KEGG pathway duq04980
Class: Organismal Systems > Digestive system
